Path2Models BMID000000142594: Phosphonate and phosphinate metabolism
Organism: Pseudomonas aeruginosa B136-33
8 reactions and 11 genes.
The model assigns no subsystems; reactions are grouped by the KEGG pathway of their KEGG reaction, so a group may be only a fragment of its pathway. Arrows are two-way because the pipeline did not curate directions.

- H2O + hydrogen phosphonatoacetate(2-) ⇌ H(+) + acetate + phosphate in the intracellular. Phosphonoacetate phosphonohydrolase (EC 3.11.1.2), encoded by G655_00650.
- H(+) + CoA + N-acetyl demethylphosphinothricin ⇌ acetyl-CoA(4-) + demethyl-phosphinothricin in the intracellular. acetyl-CoA:demethylphosphinothricin N-acetyltransferase (EC 2.3.1.-), encoded by G655_25665.
- (2-aminoethyl)phosphonic acid zwitterion + pyruvate ⇌ L-alanine zwitterion + phosphonoacetaldehyde in the intracellular. (2-Aminoethyl)phosphonate:pyruvate aminotransferase (EC 2.6.1.37), encoded by G655_18615.
- H2O + phosphonoacetaldehyde ⇌ H(+) + acetaldehyde + phosphate in the intracellular. 2-Phosphonoacetaldehyde phosphonohydrolase (EC 3.11.1.1), encoded by G655_18610.
- H(+) + methylphosphonate + ATP ⇌ alpha-D-ribose 1-methylphosphonate 5-triphosphate + adenine in the intracellular. RXN0-6732.c (EC 2.7.8.37), encoded by G655_07825 or G655_07830 or G655_07835 or G655_07850.
- 2 H(+) + diphosphate(3-) + alpha-D-ribose 1-methylphosphonate 5-phosphate ⇌ alpha-D-ribose 1-methylphosphonate 5-triphosphate + H2O in the intracellular. RXN0-6733.c (EC 3.6.1.63), encoded by G655_07855.
- alpha-D-ribose 1-methylphosphonate 5-phosphate ⇌ kegg_C20440 + methane in the intracellular. alpha-D-Ribose 1-methylphosphonate 5-phosphate <=> alpha-D-Ribose 1,2-cyclic phosphate 5-phosphate + Methane (EC 4.7.1.1), encoded by G655_07840.
- kegg_C20440 + H2O ⇌ alpha-D-ribose 1,5-bisphosphate in the intracellular. alpha-D-Ribose 1,2-cyclic phosphate 5-phosphate + H2O <=> D-Ribose 1,5-bisphosphate (EC 3.1.4.55), encoded by G655_07865.